glyphosate degradation III in Brevundimonas naejangsanensis
Subsystem of Brevundimonas-naejangsanensis (paromita98/RECONSTRUCTION-OF-GENOME-SCALE-METABOLIC-MODEL), a genome-scale metabolic model of Brevundimonas naejangsanensis. It holds 4 reactions and 1 gene.

1. diphosphate phosphohydrolase (rxn00001_c0), EC 3.6.1.1
   H2O + PPi → 2 Phosphate + H+  (cytosol)
   Genes: NZ_CP032707_1_1494580_1495077

2. Triphosphate phosphohydrolase (rxn00106_c0), EC 3.6.1.1
   H2O + Triphosphate → PPi + Phosphate + H+  (cytosol)
   Genes: NZ_CP032707_1_1494580_1495077

3. AMP:diphosphate phospho-D-ribosyltransferase (rxn00139_c0), EC 2.4.2.8
   Adenine + PRPP → PPi + H+ + AMP  (cytosol)

4. GMP:diphosphate 5-phospho-alpha-D-ribosyltransferase (rxn00915_c0), EC 2.4.2.8
   PRPP + Guanine → PPi + H+ + GMP  (cytosol)